# Cardiolipin Biosynthesis CL(i-13:0/a-15:0/a-21:0/i-21:0) (SMP0055673, PW056590)

Organism: Homo sapiens
Category: Disease

## Description
Cardiolipin (CL) is an important component of the inner mitochondrial membrane where it constitutes about 20% of the total lipid composition. It is essential for the optimal function of numerous enzymes that are involved in mitochondrial energy metabolism. (Wikipedia) Cardiolipin biosynthesis occurs mainly in the mitochondria, but there also exists an alternative synthesis route for CDP-diacylglycerol that takes place in the endoplasmic reticulum. This second route may supplement this pathway. All membrane-localized enzymes are coloured dark green in the image. First, dihydroxyacetone phosphate (or glycerone phosphate) from glycolysis is used by the cytosolic enzyme glycerol-3-phosphate dehydrogenase [NAD(+)] to synthesize sn-glycerol 3-phosphate. Second, the mitochondrial outer membrane enzyme glycerol-3-phosphate acyltransferase esterifies an acyl-group to the sn-1 position of sn-glycerol 3-phosphate to form 1-acyl-sn-glycerol 3-phosphate (lysophosphatidic acid or LPA). Third, the enzyme 1-acyl-sn-glycerol-3-phosphate acyltransferase converts LPA into phosphatidic acid (PA or 1,2-diacyl-sn-glycerol 3-phosphate) by esterifying an acyl-group to the sn-2 position of the glycerol backbone. PA is then transferred to the inner mitochondrial membrane to continue cardiolipin synthesis. Fourth, magnesium-dependent phosphatidate cytidylyltransferase catalyzes the conversion of PA into CDP-diacylglycerol. Fifth, CDP-diacylglycerol--glycerol-3-phosphate 3-phosphatidyltransferase synthesizes phosphatidylglycerophosphate (PGP). Sixth, phosphatidylglycerophosphatase and protein-tyrosine phosphatase dephosphorylates PGP to form phosphatidylglycerol (PG). Last, cardiolipin synthase catalyzes the synthesis of cardiolipin by transferring a phosphatidyl group from a second CDP-diacylglycerol to PG. It requires a divalent metal cation cofactor. Newly synthesized cardiolipins undergo remodeling, a process carried out by the enzyme tafazzin. A mutated tafazzin gene disrupts this post-synthetic remodeling and causes Barth syndrome (BTHS), an X-linked human disease (PMID: 16973164). BTHS patients seem to lack acyl specificity and consequently, many potential cardiolipin species can exist (PMID: 16226238).

## Reactions and transport
1. NADH + Dihydroxyacetone phosphate + Hydrogen Ion => NAD + Glycerol 3-phosphate; catalysed by Glycerol-3-phosphate dehydrogenase [NAD(+)], cytoplasmic (GPD1)
2. Isotridecanoyl-CoA + Glycerol 3-phosphate => Coenzyme A + LPA(i-13:0/0:0); catalysed by Glycerol-3-phosphate acyltransferase 1, mitochondrial (GPAM)
3. LPA(i-13:0/0:0) + Anteisopentadecanoyl-CoA => Coenzyme A + PA(i-13:0/a-15:0); catalysed by 1-acyl-sn-glycerol-3-phosphate acyltransferase epsilon (AGPAT5)
4. Cytidine triphosphate + PA(i-13:0/a-15:0) => CDP-DG(i-13:0/a-15:0) + Pyrophosphate; catalysed by Phosphatidate cytidylyltransferase 2 (CDS2); EC 2.7.7.41
5. CDP-DG(i-13:0/a-15:0) + Glycerol 3-phosphate => PGP(i-13:0/a-15:0) + Cytidine monophosphate; catalysed by CDP-diacylglycerol--glycerol-3-phosphate 3-phosphatidyltransferase, mitochondrial (PGS1); EC 2.7.8.5
6. PGP(i-13:0/a-15:0) + Water => PG(i-13:0/a-15:0) + Phosphate; catalysed by Phosphatidylglycerophosphatase and protein-tyrosine phosphatase 1 (PTPMT1)
7. CDP-DG(a-21:0/i-21:0) + PG(i-13:0/a-15:0) => Cytidine monophosphate + CL(i-13:0/a-15:0/a-21:0/i-21:0); catalysed by Cardiolipin synthase (CRLS1)

## Linked pathways
Glycolysis via Dihydroxyacetone phosphate

## Proteins
Phosphatidate cytidylyltransferase 2 (CDS2, O95674); Cardiolipin synthase (CRLS1, Q9UJA2); CDP-diacylglycerol--glycerol-3-phosphate 3-phosphatidyltransferase, mitochondrial (PGS1, Q32NB8); Glycerol-3-phosphate acyltransferase 1, mitochondrial (GPAM, Q9HCL2); Glycerol-3-phosphate dehydrogenase [NAD(+)], cytoplasmic (GPD1, P21695); Phosphatidylglycerophosphatase and protein-tyrosine phosphatase 1 (PTPMT1, Q8WUK0); 1-acyl-sn-glycerol-3-phosphate acyltransferase epsilon (AGPAT5, Q9NUQ2)

## Metabolites
Anteisopentadecanoyl-CoA; CDP-DG(a-21:0/i-21:0); CDP-DG(i-13:0/a-15:0); CL(i-13:0/a-15:0/a-21:0/i-21:0); Coenzyme A; Cytidine monophosphate; Cytidine triphosphate; Dihydroxyacetone phosphate; Glycerol 3-phosphate; Hydrogen Ion; Isotridecanoyl-CoA; LPA(i-13:0/0:0); NAD; NADH; PA(i-13:0/a-15:0); PG(i-13:0/a-15:0); PGP(i-13:0/a-15:0); Phosphate; Pyrophosphate; Water

## References
PMID 16678169, PMID 21173190, PMID 22409430, PMID 18238778, PMID 16460752, PMID 24549054, PMID 7772607, PMID 14702039, PMID 17974005